One subsystem of AGORA 1.03 Listeria monocytogenes 4b F2365, a genome-scale metabolic model of Listeria monocytogenes 4b F2365: 12 reactions and 12 genes.

1. ATP phosphoribosyltransferase, EC 2.4.2.17
   ATP + 5-Phospho-alpha-D-ribose 1-diphosphate => Diphosphate + 1-(5-Phosphoribosyl)-ATP  (cytosol)
   Genes: 265669.14.peg.592 and 265669.14.peg.593

2. phosphoribosyl-ATP pyrophosphatase, EC 3.6.1.31
   H2O + 1-(5-Phosphoribosyl)-ATP => H+ + Diphosphate + 1-(5-Phosphoribosyl)-AMP  (cytosol)
   Genes: 265669.14.peg.585 and 265669.14.peg.586

3. phosphoribosyl-AMP cyclohydrolase, EC 3.5.4.19
   H2O + 1-(5-Phosphoribosyl)-AMP => 1-(5-Phosphoribosyl)-5-[(5-phosphoribosylamino)methylideneamino]imidazole-4-carboxamide  (cytosol)
   Genes: 265669.14.peg.585 and 265669.14.peg.586

4. 1-(5-phosphoribosyl)-5-[(5-phosphoribosylamino)methylideneamino)imidazole-4-carboxamide isomerase, EC 5.3.1.16
   1-(5-Phosphoribosyl)-5-[(5-phosphoribosylamino)methylideneamino]imidazole-4-carboxamide <=> 5-[(5-phospho-1-deoxyribulos-1-ylamino)methylideneamino]-1-(5-phosphoribosyl)imidazole-4-carboxamide  (cytosol)
   Genes: 265669.14.peg.588

5. Imidazole-glycerol-3-phosphate synthase, EC 2.4.2.-, 4.1.3.-, 4.3.2.
   L-glutamine + 5-[(5-phospho-1-deoxyribulos-1-ylamino)methylideneamino]-1-(5-phosphoribosyl)imidazole-4-carboxamide => 5-Amino-1-(5-Phospho-D-ribosyl)imidazole-4-carboxamide + D-erythro-1-(Imidazol-4-yl)glycerol 3-phosphate + L-glutamate(1-) + H+  (cytosol)
   Genes: 265669.14.peg.1108 or 265669.14.peg.589

6. imidazoleglycerol-phosphate dehydratase, EC 4.2.1.19
   D-erythro-1-(Imidazol-4-yl)glycerol 3-phosphate => H2O + 3-(Imidazol-4-yl)-2-oxopropyl phosphate  (cytosol)
   Genes: 265669.14.peg.590

7. Histidinol-phosphate aminotransferase (EC 2.6.1.9)
   2-Oxoglutarate + L-Histidinol phosphate <=> L-glutamate(1-) + 3-(Imidazol-4-yl)-2-oxopropyl phosphate  (cytosol)
   Genes: 265669.14.peg.1939

8. histidinol-phosphatase, EC 3.1.3.15
   H2O + L-Histidinol phosphate => L-Histidinol + phosphate  (cytosol)
   Genes: 265669.14.peg.594

9. histidinol dehydrogenase, EC 1.1.1.23
   H2O + L-Histidinol + 2 NAD+ => 3 H+ + L-histidine + 2 NADH  (cytosol)
   Genes: 265669.14.peg.591

10. L-histidinol:NAD+ oxidoreductase
   L-Histidinol + NAD+ <=> H+ + L-Histidinal + NADH  (cytosol)
   Genes: 265669.14.peg.591

11. L-histidinal:NAD+ oxidoreductase
   H2O + L-Histidinal + NAD+ => 2 H+ + L-histidine + NADH  (cytosol)
   Genes: 265669.14.peg.591

12. iad[c] amidohydrolase
   H2O + Indole-3-acetamide => indole-3-acetate + Ammonium  (cytosol)
   Genes: 265669.14.peg.303

Subsystem: Histidine metabolism